One subsystem of AGORA2 Acinetobacter radioresistens DSM 6976, a genome-scale metabolic model of Acinetobacter radioresistens DSM 6976, version 2.01: 8 reactions and 15 genes.

1. (5-L-Glutamyl)-L-amino-acid 5-glutamyltransferase (cyclizing)
   L-gamma-Glutamyl-L-amino acid <=> 5-oxoprolinate + L-2-Amino acid  (cytosol)
   Genes: WP_005027500.1

2. Alanyl Aminopeptidase (Cys-Gly), EC 3.4.11.1, 3.4.11.2, 3.4.11.23, 3.4.13.-, 3.4.13.18
   L-cysteinylglycine + Water => L-cysteine + Glycine  (cytosol)
   Genes: (F939_RS08835 or WP_005014658.1 or F939_RS12435 or WP_005026935.1) or F939_RS01275 or F939_RS10850

3. Gamma-Glutamylcysteine Synthetase, EC 6.3.2.2
   ATP + L-cysteine + L-glutamate => ADP + gamma-L-Glutamyl-L-cysteine + proton + hydrogenphosphate  (cytosol)
   Genes: F939_RS04515 or WP_005024007.1

4. Glutathione Synthetase, EC 6.3.2.3
   ATP + gamma-L-Glutamyl-L-cysteine + Glycine => ADP + Reduced glutathione + proton + hydrogenphosphate  (cytosol)
   Genes: F939_RS04585

5. Glutathione: 15-HPETE oxidoreductase
   15(S)-HPETE(1-) + 2 Reduced glutathione <=> Oxidized glutathione + Water + (15S)-15-Hydroxy-5,8,11-cis-13-trans-eicosatetraenoate  (cytosol)
   Genes: F939_RS03280 or WP_005023666.1 or DOM24_RS08090 [WP_005019841.1]

6. Glutathione Peroxidase, EC 1.11.1.9
   2 Reduced glutathione + Hydrogen peroxide => Oxidized glutathione + 2 Water  (cytosol)
   Genes: (F939_RS03280 or WP_005023666.1 or DOM24_RS08090 [WP_005019841.1]) or (DOM24_RS08090 [WP_005019841.1] or F939_RS03280 or WP_005023666.1)

7. (5-L-Glutamyl)-L-Amino-Acid 5-Glutamyltransferase (Cyclizing), EC 2.3.2.4
   gamma-L-Glutamyl-L-cysteine => 5-oxoprolinate + L-cysteine  (cytosol)
   Genes: WP_005027500.1

8. trypanothione:hydroperoxide oxidoreductase
   N1,N8-Bis(glutathionyl)spermidine + Hydroperoxide <=> Water + ROH + Trypanothione disulfide  (cytosol)
   Genes: WP_005027032.1 or ahpC [WP_005019607.1]

Subsystem: Glutathione metabolism